KBase model GCF_000757785.1: Inositol phosphate metabolism
Organism: Pluralibacter gergoviae
4 reactions and 3 genes.
The model file names no subsystems; reactions are grouped by the subsystem or pathway that their identifiers have in BiGG, VMH, KEGG or MetaCyc, so a group may be only a fragment of its pathway.

reaction | equation | compartment | EC | gene rule | PMID
1D-myo-Inositol 1-phosphate phosphohydrolase | H2O + Inositol 1-phosphate → Phosphate + L-Inositol | cytosol | 3.1.3.25 | LG71_RS10660 | -
1D-myo-Inositol 4-phosphate phosphohydrolase | H2O + Inositol 4-phosphate → Phosphate + L-Inositol | cytosol | 3.1.3.25 | LG71_RS10660 | -
3D-(3,5/4)-Trihydroxycyclohexane-1,2-dione acylhydrolase (decyclizing) | H2O + DKDI → H+ + 5-Deoxy glucuronic acid | cytosol | 3.7.1.-, 3.7.1.22 | LG71_RS03755 | -
5-Deoxy-glucuranate isomerase | 5-Deoxy glucuronic acid ⇌ DKH | cytosol | 5.3.1.- | LG71_RS03715 | -